filtered-Reactions.tbl (DriesClose/Validation-PaRMMoSaHN): stearate biosynthesis II (bacteria and plants)
Organism: an organism or community that the file does not name
14 reactions and 2 genes.

reaction | equation | compartment | EC | gene rule | PMID
rxn05322_c0: Butyryl-[acyl-carrier protein]:malonyl-CoA C-acyltransferase(decarboxylating, oxoacyl- and enoyl-reducing) | H+ + NADH + But-2-enoyl-[acyl-carrier protein] => NAD + Butyryl-ACP | cytosol | 1.3.1.9 | HFBJIN_10850 or HFBJIN_10905 | -
rxn05323_c0: Tetradecanoyl-[acyl-carrier protein]:malonyl-CoA C-acyltransferase(decarboxylating, oxoacyl- and enoyl-reducing) | H+ + NADH + (2E)-Tetradecenoyl-[acp] => NAD + Myristoyl-ACP | cytosol | 1.3.1.9 | HFBJIN_10850 or HFBJIN_10905 | -
rxn05324_c0: Dodecanoyl-[acyl-carrier protein]:malonyl-CoA C-acyltransferase(decarboxylating, oxoacyl- and enoyl-reducing) | H+ + NADH + (2E)-Dodecenoyl-[acp] => NAD + Dodecanoyl-ACP | cytosol | 1.3.1.9 | HFBJIN_10850 or HFBJIN_10905 | -
rxn05325_c0: Octanoyl-[acyl-carrier protein]:malonyl-CoA C-acyltransferase(decarboxylating, oxoacyl- and enoyl-reducing) | H+ + NADH + (2E)-Octenoyl-[acp] => NAD + Octanoyl-ACP | cytosol | 1.3.1.9 | HFBJIN_10850 or HFBJIN_10905 | -
rxn05326_c0: Hexanoyl-[acyl-carrier protein]:malonyl-CoA C-acyltransferase(decarboxylating, oxoacyl- and enoyl-reducing) | H+ + NADH + (2E)-Hexenoyl-[acp] => NAD + Hexanoyl-ACP | cytosol | 1.3.1.9 | HFBJIN_10850 or HFBJIN_10905 | -
rxn05327_c0: Decanoyl-[acyl-carrier protein]:malonyl-CoA C-acyltransferase(decarboxylating, oxoacyl- and enoyl-reducing) | H+ + NADH + (2E)-Decenoyl-[acp] => NAD + Decanoyl-ACP | cytosol | 1.3.1.9 | HFBJIN_10850 or HFBJIN_10905 | -
rxn05328_c0: Hexadecanoyl-[acyl-carrier protein]:malonyl-CoA C-acyltransferase(decarboxylating, oxoacyl- and enoyl-reducing) | H+ + NADH + (2E)-Hexadecenoyl-[acp] => NAD + hexadecanoyl-acp | cytosol | 1.3.1.9 | HFBJIN_10850 or HFBJIN_10905 | -
rxn05994_c0: acyl-[acyl-carrier-protein]:NAD+ oxidoreductase | H+ + NADH + trans-2,3-Dehydroacyl-[acyl-carrier protein] => NAD + Acyl-[acyl-carrier protein] | cytosol | 1.3.1.9 | HFBJIN_10850 | -
rxn07579_c0: rxn07579 | H+ + NADH + (2E)-Octadecenoyl-[acp] => NAD + Stearoyl-[acyl-carrier protein] | cytosol | 1.3.1.9 | HFBJIN_10850 | -
rxn08386_c0: enoyl-[acyl-carrier-protein] reductase (NADH) (n-C12:1) | H+ + NADH + trans-3-cis-5-dodecenoyl-[acyl-carrier protein] <=> NAD + cis-dodec-5-enoyl-[acyl-carrier protein] | cytosol | 1.3.1.9 | HFBJIN_10850 | -
rxn08390_c0: enoyl-[acyl-carrier-protein] reductase (NADH) (n-C14:1) | H+ + NADH + trans-3-cis-7-myristoleoyl-[acyl-carrier protein] <=> NAD + Tetradecenoyl-ACP | cytosol | 1.3.1.9 | HFBJIN_10850 | -
rxn08392_c0: trans hexadecenoyl-[acp] reductase | H+ + NADH + (2E)-Hexadecenoyl-[acp] => NAD + Palmitoyl-ACP | cytosol | 1.3.1.9 | HFBJIN_10850 | -
rxn08394_c0: enoyl-[acyl-carrier-protein] reductase (NADH) (n-C16:1) | H+ + NADH + trans-3-cis-9-palmitoleoyl-[acyl-carrier protein] <=> NAD + Hexadecenoyl-ACP | cytosol | 1.3.1.9 | HFBJIN_10850 | -
rxn08398_c0: enoyl-[acyl-carrier-protein] reductase (NADH) (n-C18:1) | H+ + NADH + trans-3-cis-11-vacceoyl-[acyl-carrier protein] <=> NAD + Octadecenoyl-ACP | cytosol | 1.3.1.9 | HFBJIN_10850 | -